A KEGG organism pathway
Organism: Corynebacterium diphtheriae HC04 (Prokaryotes > Bacteria > Actinomycetota > Corynebacterium)
Projected from a reference pathway through KEGG orthologs, so not all of it need apply to this organism.

[Reactions]
  Dolichyl phosphate D-mannose + [Protein]-L-serine <=> Dolichyl phosphate + G13027 (R07620, EC 2.4.1.109). Catalysed by dolichyl-phosphate-mannose-protein mannosyltransferase: CDHC04_0788.

Name of this pathway: Other types of O-glycan biosynthesis - Corynebacterium diphtheriae HC04
KEGG pathway cda00514
Class: Metabolism > Glycan biosynthesis and metabolism
